Tryptophan metabolism in Clostridium sp. SY8519
Subsystem of AGORA 1.03 Clostridium sp. SY8519, a genome-scale metabolic model of Clostridium sp. SY8519. It holds 10 reactions and 14 genes.

- 2 Acetyl-CoA <-> Acetoacetyl-CoA + CoA in the cytosol. Acetyl Coenzyme A C-Acetyltransferase (EC 2.3.1.9), encoded by (1042156.7.peg.1776 or 1042156.7.peg.1508 or 1042156.7.peg.1110 or 1042156.7.peg.1532 or 1042156.7.peg.728 or 1042156.7.peg.1115) or (1042156.7.peg.1776 or 1042156.7.peg.1508 or 1042156.7.peg.1110 or 1042156.7.peg.1532 or 1042156.7.peg.728 or 1042156.7.peg.1115).
- chorismate + L-glutamine -> anthranilate + L-glutamate(1-) + H+ + pyruvate in the cytosol. anthranilate synthase (EC 4.1.3.27), encoded by (1042156.7.peg.1123 or 1042156.7.peg.2327) and 1042156.7.peg.2326.
- anthranilate + 5-Phospho-alpha-D-ribose 1-diphosphate -> Diphosphate + N-(5-Phospho-D-ribosyl)anthranilate in the cytosol. anthranilate phosphoribosyltransferase (EC 2.4.2.18), encoded by 1042156.7.peg.714.
- N-(5-Phospho-D-ribosyl)anthranilate <-> 1-(2-Carboxyphenylamino)-1-deoxy-D-ribulose 5-phosphate in the cytosol. phosphoribosylanthranilate isomerase (EC 5.3.1.24), no gene assigned.
- 1-(2-Carboxyphenylamino)-1-deoxy-D-ribulose 5-phosphate + H+ -> C-(3-Indolyl)-glycerol 3-phosphate + CO2 + H2O in the cytosol. indole-3-glycerol-phosphate synthase (EC 4.1.1.48), encoded by 1042156.7.peg.2328.
- C-(3-Indolyl)-glycerol 3-phosphate + L-serine -> Glyceraldehyde 3-phosphate + H2O + L-tryptophan in the cytosol. tryptophan synthase (indoleglycerol phosphate) (EC 4.2.1.20), encoded by 1042156.4.peg.2294 and 1042156.7.peg.2330.
- 2-Oxoglutarate + L-tryptophan <-> L-glutamate(1-) + Indolepyruvate in the cytosol. tryptophan transaminase (EC 2.6.1.27), encoded by 1042156.4.peg.1723.
- C-(3-Indolyl)-glycerol 3-phosphate -> Glyceraldehyde 3-phosphate + Indole in the cytosol. tryptophan synthase (indoleglycerol phosphate) (EC 4.1.2.8, 4.2.1.20), encoded by 1042156.4.peg.2294 and 1042156.7.peg.2330.
- Indole + L-serine -> H2O + L-tryptophan in the cytosol. tryptophan synthase (indole) (EC 4.2.1.122, 4.2.1.20), encoded by 1042156.4.peg.2294 and 1042156.7.peg.2330.
- chorismate + Ammonium -> anthranilate + H2O + H+ + pyruvate in the cytosol. anthranilate synthase 2 (EC 4.1.3.27), encoded by (1042156.7.peg.1123 or 1042156.7.peg.2327) and 1042156.7.peg.2326.

Genes: 1042156.7.peg.1776, 1042156.7.peg.1508, 1042156.7.peg.1110, 1042156.7.peg.1532, 1042156.7.peg.728, 1042156.7.peg.1115, 1042156.7.peg.714, 1042156.7.peg.1123, 1042156.7.peg.2327, 1042156.7.peg.2326, 1042156.7.peg.2328, 1042156.4.peg.2294, 1042156.7.peg.2330, 1042156.4.peg.1723